One subsystem of AGORA2 Staphylococcus aureus M2, a genome-scale metabolic model of Staphylococcus aureus M2, version 2.01: 160 reactions and 23 genes.

reaction | equation | compartment | EC | gene rule | PMID
14-methyl-hexa-decanoyl-ACP[acyl-carrier-protein] transferase | 14-methyl-hexa-decanoyl-ACP + Coenzyme A <=> acyl carrier protein + fa12coa,Anteiso-C17:0 CoA Anteisoheptadecanoyl-CoA | cytosol | 2.3.1.180 | C679_RS0103065 | -
2-methylbutanoyl-CoA[acyl-carrier-protein] transferase | 2-methylbutanoyl-CoA(4-) + acyl carrier protein <=> 2-methylbutanoyl-ACP,2-methylbutyryl-ACP + Coenzyme A | cytosol | 2.3.1.180 | C679_RS0103065 | -
12-methyl-tetra-decanoyl-ACP[acyl-carrier-protein] transferase | 12-methyl-tetra-decanoyl-ACP + Coenzyme A <=> acyl carrier protein + fa4coa,Anteiso-C15:0 CoA Anteisopentadecanoyl-CoA | cytosol | 2.3.1.180 | C679_RS0103065 | -
2-methylpropionyl-CoA[acyl-carrier-protein] transferase | acyl carrier protein + isobutyryl-CoA(4-) <=> 2-methylpropionyl-ACP,isobutyryl-ACP + Coenzyme A | cytosol | 2.3.1.180 | C679_RS0103065 | -
14-methyl-pentadecanoyl-ACP[acyl-carrier-protein] transferase | 14-methyl-pentadecanoyl-ACP + Coenzyme A <=> acyl carrier protein + fa6coa,Iso-C16:0 CoA Isohexadecanoyl-CoA | cytosol | 2.3.1.180 | C679_RS0103065 | -
15-methyl-hexa-decanoyl-ACP[acyl-carrier-protein] transferase | 15-methyl-hexa-decanoyl-ACP + Coenzyme A <=> acyl carrier protein + fa11coa, Iso-C17:0 CoA Isoheptadecanoyl-CoA | cytosol | 2.3.1.180 | C679_RS0103065 | -
13-methyl-tetra-decanoyl-ACP[acyl-carrier-protein] transferase | 13-methyl-tetra-decanoyl-ACP + Coenzyme A <=> acyl carrier protein + fa3coa,Iso-C15:0 CoA Isopentadecanoyl-CoA | cytosol | 2.3.1.180 | C679_RS0103065 | -
12-methyl-tridecanoyl-ACP[acyl-carrier-protein] transferase | 12-methyl-tridecanoyl-ACP + Coenzyme A <=> acyl carrier protein + fa1coa,Iso-C14:0 CoA Isotetradecanoyl-CoA | cytosol | 2.3.1.180 | C679_RS0103065 | -
3-methylbutanoyl-CoA[acyl-carrier-protein] transferase | acyl carrier protein + Isovaleryl-CoA <=> 3-methylbutanoyl-ACP,isovaleryl-ACP + Coenzyme A | cytosol | 2.3.1.180 | C679_RS0103065 | -
hexadecanoyl-ACP[acyl-carrier-protein] transferase | Coenzyme A + Palmitoyl-ACP (n-C16:0ACP) <=> acyl carrier protein + Palmitoyl-CoA (n-C16:0CoA) | cytosol | 2.3.1.180 | C679_RS0103065 | -
stearyl-ACP[acyl-carrier-protein] transferase | Coenzyme A + Octadecanoyl-ACP (n-C18:0ACP) <=> acyl carrier protein + Stearoyl-CoA (n-C18:0CoA) | cytosol | 2.3.1.180 | C679_RS0103065 | -
tetradecanoyl-ACP[acyl-carrier-protein] transferase | Coenzyme A + Myristoyl-ACP (n-C14:0ACP) <=> acyl carrier protein + Tetradecanoyl-CoA (n-C14:0CoA) | cytosol | 2.3.1.180 | C679_RS0103065 | -
myristoyl-1-acylglycerol-3-phosphate O-acyltransferase | 1-tetradecanoyl-sn-glycerol 3-phosphate + Tetradecanoyl-CoA (n-C14:0CoA) => Coenzyme A + 1,2-ditetradecanoyl-sn-glycerol 3-phosphate | cytosol | 2.3.1.51 | C679_RS0101690 | -
CDP-diacylglycerol synthetase (n-C14:0) | CTP + proton + 1,2-ditetradecanoyl-sn-glycerol 3-phosphate => CDP-1,2-ditetradecanoylglycerol + Diphosphate | cytosol | 2.7.7.41 | C679_RS0103240 | -
Phosphatidylglycerol synthase (n-C14:0) | CDP-1,2-ditetradecanoylglycerol + Glycerol 3-phosphate => CMP + proton + Phosphatidylglycerophosphate (ditetradecanoyl, n-C14:0) | cytosol | 2.7.8.5 | C679_RS0103350 | -
stearoyl-1-acylglycerol-3-phosphate O-acyltransferase | 1-octadecanoyl-sn-glycerol 3-phosphate + Stearoyl-CoA (n-C18:0CoA) => Coenzyme A + 1,2-dioctadecanoyl-sn-glycerol 3-phosphate | cytosol | 2.3.1.51 | C679_RS0101690 | -
CDP-diacylglycerol synthetase (n-C18:0) | CTP + proton + 1,2-dioctadecanoyl-sn-glycerol 3-phosphate => CDP-1,2-dioctadecanoylglycerol + Diphosphate | cytosol | 2.7.7.41 | C679_RS0103240 | -
Phosphatidylglycerol synthase (n-C18:0) | CDP-1,2-dioctadecanoylglycerol + Glycerol 3-phosphate => CMP + proton + Phosphatidylglycerophosphate (dioctadecanoyl, n-C18:0) | cytosol | 2.7.8.5 | C679_RS0103350 | -
phosphatidylglycerol phosphate phosphatase (n-C18:0) | Water + Phosphatidylglycerophosphate (dioctadecanoyl, n-C18:0) => Phosphatidylglycerol (dioctadecanoyl, n-C18:0) + hydrogenphosphate | cytosol | 3.1.3.27 | - | -
stearoyl-cardiolipin synthase | 2 Phosphatidylglycerol (dioctadecanoyl, n-C18:0) <=> cardiolipin (tetraoctadecanoyl, n-C18:0) + Glycerol | cytosol | 2.7.8.- | C679_RS0108785 or C679_RS0110300 | -
myristoyl-cardiolipin synthase | 2 Phosphatidylglycerol (ditetradecanoyl, n-C14:0) <=> cardiolipin (tetratetradecanoyl, n-C14:0) + Glycerol | cytosol | 2.7.8.- | C679_RS0108785 or C679_RS0110300 | -
palmitoyl-cardiolipin synthase | 2 Phosphatidylglycerol (dihexadecanoyl, n-C16:0) <=> cardiolipin (tetrahexadecanoyl, n-C16:0) + Glycerol | cytosol | 2.7.8.- | C679_RS0108785 or C679_RS0110300 | -
anteisopentadecanoyl-cardiolipin synthase | 2 Phosphatidylglycerol (12-methyl-tetradecanoyl, anteiso-C15) <=> cardiolipin (12-methyl-tetradecanoyl, anteiso-C15) + Glycerol | cytosol | 2.7.8.- | C679_RS0108785 or C679_RS0110300 | -
anteisoheptadecanoyl-cardiolipin synthase | 2 Phosphatidylglycerol (14-methyl-hexadecanoyl, anteiso-C17) <=> cardiolipin (14-methyl-hexadecanoyl, anteiso-C17) + Glycerol | cytosol | 2.7.8.- | C679_RS0110300 or C679_RS0108785 | -
isotetradecanoyl-cardiolipin synthase | 2 Phosphatidylglycerol (12-methyltridecanoyl, iso-C14) <=> cardiolipin (12-methyl-tridecanoyl, iso-C14) + Glycerol | cytosol | 2.7.8.- | C679_RS0110300 or C679_RS0108785 | -
isopentadecanoyl-cardiolipin synthase | 2 Phosphatidylglycerol (13-methyltetradecanoyl, iso-C15) <=> cardiolipin (13-methyl-tetradecanoyl, iso-C15) + Glycerol | cytosol | 2.7.8.- | C679_RS0108785 or C679_RS0110300 | -
isohexadecanoyl-cardiolipin synthase | 2 Phosphatidylglycerol (14-methylpentadecanoyl, iso-C16) <=> cardiolipin (14-methyl-pentadecanoyl, iso-C16) + Glycerol | cytosol | 2.7.8.- | C679_RS0110300 or C679_RS0108785 | -
isoheptadecanoyl-cardiolipin synthase | 2 Phosphatidylglycerol (15-methyl-hexadecanoyl, iso-C17) <=> cardiolipin (15-methyl-hexadecanoyl, iso-C17) + Glycerol | cytosol | 2.7.8.- | C679_RS0108785 or C679_RS0110300 | -
Glycerol Kinase | ATP + Glycerol => ADP + Glycerol 3-phosphate + proton | cytosol | 2.7.1.30 | C679_RS0103430 | -
glycerol-3-phosphate acyltransferase (C12:0) | Dodecanoyl-ACP (n-C12:0ACP) + Glycerol 3-phosphate => 1-acyl-sn-glycerol 3-phosphate(2-) + acyl carrier protein | cytosol | 2.3.1.15 | C679_RS0110490 and C679_RS0103060 | -
1-tetradecanoyl-sn-glycerol 3-phosphate O-acyltransferase (n-C12:0) | 1-acyl-sn-glycerol 3-phosphate(2-) + Dodecanoyl-ACP (n-C12:0ACP) => acyl carrier protein + 1,2-didodecanoyl-sn-glycerol 3-phosphate | cytosol | 2.3.1.51 | C679_RS0101690 | -
CDP-diacylglycerol synthetase (n-C12:0) | CTP + proton + 1,2-didodecanoyl-sn-glycerol 3-phosphate => CDP-1,2-didodecanoylglycerol + Diphosphate | cytosol | 2.7.7.41 | C679_RS0103240 | -
Phosphatidylglycerol synthase (n-C12:0) | CDP-1,2-didodecanoylglycerol + Glycerol 3-phosphate => CMP + proton + Phosphatidylglycerophosphate (didodecanoyl, n-C12:0) | cytosol | 2.7.8.5 | C679_RS0103350 | -
Lysophospholipase L1 (2-acylglycerophosphotidate, n-C12:0) | 1-acyl-sn-glycerol 3-phosphate(2-) + Water => laurate + Glycerol 3-phosphate + proton | cytosol | 3.1.1.5 | C679_RS0101985 or C679_RS0103440 | -
glycerol-3-phosphate acyltransferase (C14:0) | Glycerol 3-phosphate + Myristoyl-ACP (n-C14:0ACP) => 1-tetradecanoyl-sn-glycerol 3-phosphate + acyl carrier protein | cytosol | 2.3.1.15 | C679_RS0103060 and C679_RS0110490 | -
1-tetradecanoyl-sn-glycerol 3-phosphate O-acyltransferase (n-C14:0) | 1-tetradecanoyl-sn-glycerol 3-phosphate + Myristoyl-ACP (n-C14:0ACP) => acyl carrier protein + 1,2-ditetradecanoyl-sn-glycerol 3-phosphate | cytosol | 2.3.1.51 | C679_RS0101690 | -
Lysophospholipase L1 (2-acylglycerophosphotidate, n-C14:0) | 1-tetradecanoyl-sn-glycerol 3-phosphate + Water => Glycerol 3-phosphate + proton + tetradecanoate (n-C14:0) | cytosol | 3.1.1.5 | C679_RS0103440 or C679_RS0101985 | -
glycerol-3-phosphate acyltransferase (C14:1) | Glycerol 3-phosphate + cis-tetradec-7-enoyl-[acyl-carrier protein] (n-C14:1) => 1-tetradec-7-enoyl-sn-glycerol 3-phosphate + acyl carrier protein | cytosol | 2.3.1.15 | C679_RS0110490 and C679_RS0103060 | -
1-tetradec-7-enoyl-sn-glycerol 3-phosphate O-acyltransferase (n-C14:1) | 1-tetradec-7-enoyl-sn-glycerol 3-phosphate + cis-tetradec-7-enoyl-[acyl-carrier protein] (n-C14:1) => acyl carrier protein + 1,2-ditetradec-7-enoyl-sn-glycerol 3-phosphate | cytosol | 2.3.1.51 | C679_RS0101690 | -
CDP-diacylglycerol synthetase (n-C14:1) | CTP + proton + 1,2-ditetradec-7-enoyl-sn-glycerol 3-phosphate => CDP-1,2-ditetradec-7-enoylglycerol + Diphosphate | cytosol | 2.7.7.41 | C679_RS0103240 | -
Phosphatidylglycerol synthase (n-C14:1) | CDP-1,2-ditetradec-7-enoylglycerol + Glycerol 3-phosphate => CMP + proton + Phosphatidylglycerophosphate (ditetradec-7-enoyl, n-C14:1) | cytosol | 2.7.8.5 | C679_RS0103350 | -
Lysophospholipase L1 (2-acylglycerophosphotidate, n-C14:1) | 1-tetradec-7-enoyl-sn-glycerol 3-phosphate + Water => Glycerol 3-phosphate + proton + tetradecenoate (n-C14:1) | cytosol | 3.1.1.5 | C679_RS0103440 or C679_RS0101985 | -
glycerol-3-phosphate acyltransferase (C16:0) | Glycerol 3-phosphate + Palmitoyl-ACP (n-C16:0ACP) => 1-hexadecanoyl-sn-glycerol 3-phosphate + acyl carrier protein | cytosol | 2.3.1.15 | C679_RS0110490 and C679_RS0103060 | -
palmitoyl-1-acylglycerol-3-phosphate O-acyltransferase | 1-hexadecanoyl-sn-glycerol 3-phosphate + Palmitoyl-CoA (n-C16:0CoA) => Coenzyme A + 1,2-dihexadecanoyl-sn-glycerol 3-phosphate | cytosol | 2.3.1.51 | C679_RS0101690 | -
CDP-diacylglycerol synthetase (n-C16:0) | CTP + proton + 1,2-dihexadecanoyl-sn-glycerol 3-phosphate => CDP-1,2-dihexadecanoylglycerol + Diphosphate | cytosol | 2.7.7.41 | C679_RS0103240 | -
Phosphatidylglycerol synthase (n-C16:0) | CDP-1,2-dihexadecanoylglycerol + Glycerol 3-phosphate => CMP + proton + Phosphatidylglycerophosphate (dihexadecanoyl, n-C16:0) | cytosol | 2.7.8.5 | C679_RS0103350 | -
1-hexadecanoyl-sn-glycerol 3-phosphate O-acyltransferase (n-C16:0) | 1-hexadecanoyl-sn-glycerol 3-phosphate + Palmitoyl-ACP (n-C16:0ACP) => acyl carrier protein + 1,2-dihexadecanoyl-sn-glycerol 3-phosphate | cytosol | 2.3.1.51 | C679_RS0101690 | -
Lysophospholipase L1 (2-acylglycerophosphotidate, n-C16:0) | 1-hexadecanoyl-sn-glycerol 3-phosphate + Water => Glycerol 3-phosphate + proton + Hexadecanoate (n-C16:0) | cytosol | 3.1.1.5 | C679_RS0101985 or C679_RS0103440 | -
glycerol-3-phosphate acyltransferase (C16:1) | Glycerol 3-phosphate + cis-hexadec-9-enoyl-[acyl-carrier protein] (n-C16:1) => 1-hexadec-9-enoyl-sn-glycerol 3-phosphate + acyl carrier protein | cytosol | 2.3.1.15 | C679_RS0110490 and C679_RS0103060 | -
1-hexadec-7-enoyl-sn-glycerol 3-phosphate O-acyltransferase (n-C16:1) | 1-hexadec-9-enoyl-sn-glycerol 3-phosphate + cis-hexadec-9-enoyl-[acyl-carrier protein] (n-C16:1) => acyl carrier protein + 1,2-dihexadec-9-enoyl-sn-glycerol 3-phosphate | cytosol | 2.3.1.51 | C679_RS0101690 | -
CDP-diacylglycerol synthetase (n-C16:1) | CTP + proton + 1,2-dihexadec-9-enoyl-sn-glycerol 3-phosphate => CDP-1,2-dihexadec-9-enoylglycerol + Diphosphate | cytosol | 2.7.7.41 | C679_RS0103240 | -
Phosphatidylglycerol synthase (n-C16:1) | CDP-1,2-dihexadec-9-enoylglycerol + Glycerol 3-phosphate => CMP + proton + Phosphatidylglycerophosphate (dihexadec-9-enoyl, n-C16:1) | cytosol | 2.7.8.5 | C679_RS0103350 | -
Lysophospholipase L1 (2-acylglycerophosphotidate, n-C16:1) | 1-hexadec-9-enoyl-sn-glycerol 3-phosphate + Water => Glycerol 3-phosphate + proton + Hexadecenoate (n-C16:1) | cytosol | 3.1.1.5 | C679_RS0101985 or C679_RS0103440 | -
glycerol-3-phosphate acyltransferase (C18:0) | Glycerol 3-phosphate + Octadecanoyl-ACP (n-C18:0ACP) => 1-octadecanoyl-sn-glycerol 3-phosphate + acyl carrier protein | cytosol | 2.3.1.15 | C679_RS0103060 and C679_RS0110490 | -
1-octadecanoyl-sn-glycerol 3-phosphate O-acyltransferase (n-C18:0) | 1-octadecanoyl-sn-glycerol 3-phosphate + Octadecanoyl-ACP (n-C18:0ACP) => acyl carrier protein + 1,2-dioctadecanoyl-sn-glycerol 3-phosphate | cytosol | 2.3.1.51 | C679_RS0101690 | -
Phosphatidate phosphatase (n-C18:0) | Water + 1,2-dioctadecanoyl-sn-glycerol 3-phosphate => 1,2-Diacyl-sn-glycerol (dioctadecanoyl, n-C18:0) + hydrogenphosphate | cytosol | 3.1.3.4 | - | -
diacylglycerol kinase (n-C18:0) | 1,2-Diacyl-sn-glycerol (dioctadecanoyl, n-C18:0) + ATP => ADP + proton + 1,2-dioctadecanoyl-sn-glycerol 3-phosphate | cytosol | 2.7.1.107 | C679_RS0111005 | -
Lysophospholipase L1 (2-acylglycerophosphotidate, n-C18:0) | 1-octadecanoyl-sn-glycerol 3-phosphate + Water => Glycerol 3-phosphate + proton + octadecanoate (n-C18:0) | cytosol | 3.1.1.5 | C679_RS0101985 or C679_RS0103440 | -
glycerol-3-phosphate acyltransferase (C18:1) | Glycerol 3-phosphate + cis-octadec-11-enoyl-[acyl-carrier protein] (n-C18:1) => 1-octadec-11-enoyl-sn-glycerol 3-phosphate + acyl carrier protein | cytosol | 2.3.1.15 | C679_RS0110490 and C679_RS0103060 | -
1-octadec-7-enoyl-sn-glycerol 3-phosphate O-acyltransferase (n-C18:1) | 1-octadec-11-enoyl-sn-glycerol 3-phosphate + cis-octadec-11-enoyl-[acyl-carrier protein] (n-C18:1) => acyl carrier protein + 1,2-dioctadec-11-enoyl-sn-glycerol 3-phosphate | cytosol | 2.3.1.51 | C679_RS0101690 | -
CDP-diacylglycerol synthetase (n-C18:1) | CTP + proton + 1,2-dioctadec-11-enoyl-sn-glycerol 3-phosphate => CDP-1,2-dioctadec-11-enoylglycerol + Diphosphate | cytosol | 2.7.7.41 | C679_RS0103240 | -
Phosphatidylglycerol synthase (n-C18:1) | CDP-1,2-dioctadec-11-enoylglycerol + Glycerol 3-phosphate => CMP + proton + Phosphatidylglycerophosphate (dioctadec-11-enoyl, n-C18:1) | cytosol | 2.7.8.5 | C679_RS0103350 | -
Lysophospholipase L1 (2-acylglycerophosphotidate, n-C18:1) | 1-octadec-11-enoyl-sn-glycerol 3-phosphate + Water => Glycerol 3-phosphate + proton + octadecenoate (n-C18:1) | cytosol | 3.1.1.5 | C679_RS0101985 or C679_RS0103440 | -
anteisopentadecanoyl-glycerol-3-phosphate O-acyltransferase | fa4coa,Anteiso-C15:0 CoA Anteisopentadecanoyl-CoA + Glycerol 3-phosphate + proton => 1-anteisopentadecanoyl-sn-glycerol 3-phosphate (12-methyl-tetradecanoyl, anteiso-C15) + Coenzyme A | cytosol | 2.3.1.15 | C679_RS0110490 and C679_RS0103060 | -
anteisopentadecanoyl-1-acylglycerol-3-phosphate O-acyltransferase | 1-anteisopentadecanoyl-sn-glycerol 3-phosphate (12-methyl-tetradecanoyl, anteiso-C15) + fa4coa,Anteiso-C15:0 CoA Anteisopentadecanoyl-CoA => Coenzyme A + proton + 1,2-dianteisopentadecanoyl-sn-glycerol 3-phosphate (12-methyl-tetradecanoyl, anteiso-C15) | cytosol | 2.3.1.51 | C679_RS0101690 | -
anteisopentadecanoyl-phosphatidate cytidylyltransferase | CTP + proton + 1,2-dianteisopentadecanoyl-sn-glycerol 3-phosphate (12-methyl-tetradecanoyl, anteiso-C15) => CDP-1,2-dianteisopentadecanoylglycerol (12-methyl-tetradecanoyl, anteiso-C15) + Diphosphate | cytosol | 2.7.7.41 | C679_RS0103240 | -
anteisopentadecanoyl-CDPdiacylglycerolsn-glycerol-3-phosphate 3-phosphatidyltransferase | CDP-1,2-dianteisopentadecanoylglycerol (12-methyl-tetradecanoyl, anteiso-C15) + Glycerol 3-phosphate => CMP + proton + Phosphatidylglycerophosphate (12-methyl-tetradecanoyl, anteiso-C15) | cytosol | 2.7.8.5 | C679_RS0103350 | -
anteisoheptadecanoyl-glycerol-3-phosphate O-acyltransferase | fa12coa,Anteiso-C17:0 CoA Anteisoheptadecanoyl-CoA + Glycerol 3-phosphate => 1-anteisoheptadecanoyl-sn-glycerol 3-phosphate (14-methyl-hexadecanoyl, anteiso-C17) + Coenzyme A | cytosol | 2.3.1.15 | C679_RS0110490 and C679_RS0103060 | -
anteisoheptadecanoyl-1-acylglycerol-3-phosphate O-acyltransferase | 1-anteisoheptadecanoyl-sn-glycerol 3-phosphate (14-methyl-hexadecanoyl, anteiso-C17) + fa12coa,Anteiso-C17:0 CoA Anteisoheptadecanoyl-CoA => Coenzyme A + 1,2-dianteisoheptadecanoyl-sn-glycerol 3-phosphate (14-methyl-hexadecanoyl, anteiso-C17) | cytosol | 2.3.1.51 | C679_RS0101690 | -
anteisoheptadecanoyl-phosphatidate cytidylyltransferase | CTP + proton + 1,2-dianteisoheptadecanoyl-sn-glycerol 3-phosphate (14-methyl-hexadecanoyl, anteiso-C17) => CDP-1,2-dianteisoheptadecanoylglycerol (14-methyl-hexadecanoyl, anteiso-C17) + Diphosphate | cytosol | 2.7.7.41 | C679_RS0103240 | -
anteisoheptadecanoyl-CDPdiacylglycerolsn-glycerol-3-phosphate 3-phosphatidyltransferase | CDP-1,2-dianteisoheptadecanoylglycerol (14-methyl-hexadecanoyl, anteiso-C17) + Glycerol 3-phosphate => CMP + proton + Phosphatidylglycerophosphate (14-methyl-hexadecanoyl, anteiso-C17) | cytosol | 2.7.8.5 | C679_RS0103350 | -
anteisoheptadecanoyl-Phosphatidylglycerophosphate phosphohydrolase | Water + Phosphatidylglycerophosphate (14-methyl-hexadecanoyl, anteiso-C17) => Phosphatidylglycerol (14-methyl-hexadecanoyl, anteiso-C17) + hydrogenphosphate | cytosol | 3.1.3.27 | - | -
anteisoheptadecanoyl-CDPdiacylglycerol-serine O-phosphatidyltransferase | CDP-1,2-dianteisoheptadecanoylglycerol (14-methyl-hexadecanoyl, anteiso-C17) + L-serine => CMP + proton + Phosphatidylserine (14-methyl-hexadecanoyl, anteiso-C17) | cytosol | 2.7.8.8 | - | -
anteisoheptadecanoyl-phosphatidylserine decarboxylase | proton + Phosphatidylserine (14-methyl-hexadecanoyl, anteiso-C17) => Carbon dioxide + Phosphatidylethanolamine (14-methyl-hexadecanoyl, anteiso-C17) | cytosol | 4.1.1.65 | - | -
anteisoheptadecanoyl-phosphatidic acid phosphatase | Water + 1,2-dianteisoheptadecanoyl-sn-glycerol 3-phosphate (14-methyl-hexadecanoyl, anteiso-C17) => 1,2-Dianteisoheptadecanoyl-sn-glycerol + hydrogenphosphate | cytosol | 3.1.3.4 | - | -
anteisoheptadecanoyl-UDP-glucosyltransferase (monoglucosyl) | 1,2-Dianteisoheptadecanoyl-sn-glycerol + UDPglucose <=> proton + Monoglucosyl-1,2 dianteisoheptadecanoylglycerol + UDP | cytosol | - | C679_RS0102305 | -
anteisoheptadecanoyl-UDP-glucosyltransferase (diglucosyl) | Monoglucosyl-1,2 dianteisoheptadecanoylglycerol + UDPglucose <=> Diglucosyl-1,2 dianteisoheptadecanoylglycerol + proton + UDP | cytosol | - | C679_RS0102305 | -
anteisoheptadecanoyl-Diacylglycerol kinase | 1,2-Dianteisoheptadecanoyl-sn-glycerol + ATP => ADP + proton + 1,2-dianteisoheptadecanoyl-sn-glycerol 3-phosphate (14-methyl-hexadecanoyl, anteiso-C17) | cytosol | 2.7.1.107 | C679_RS0111005 | -
isotetradecanoyl-glycerol-3-phosphate O-acyltransferase | Glycerol 3-phosphate + proton + fa1coa,Iso-C14:0 CoA Isotetradecanoyl-CoA => 1-isotetradecanoyl-sn-glycerol 3-phosphate (12-methyl-tridecanoyl, iso-C14) + Coenzyme A | cytosol | 2.3.1.15 | C679_RS0103060 and C679_RS0110490 | -
isotetradecanoyl-1-acylglycerol-3-phosphate O-acyltransferase | 1-isotetradecanoyl-sn-glycerol 3-phosphate (12-methyl-tridecanoyl, iso-C14) + fa1coa,Iso-C14:0 CoA Isotetradecanoyl-CoA => Coenzyme A + proton + 1,2-diisotetradecanoyl-sn-glycerol 3-phosphate (12-methyl-tridecanoyl, iso-C14) | cytosol | 2.3.1.51 | C679_RS0101690 | -
isotetradecanoyl-phosphatidate cytidylyltransferase | CTP + proton + 1,2-diisotetradecanoyl-sn-glycerol 3-phosphate (12-methyl-tridecanoyl, iso-C14) => CDP-1,2-diisotetradecanoylglycerol (12-methyl-tridecanoyl, iso-C14) + Diphosphate | cytosol | 2.7.7.41 | C679_RS0103240 | -
isotetradecanoyl-CDPdiacylglycerolsn-glycerol-3-phosphate 3-phosphatidyltransferase | CDP-1,2-diisotetradecanoylglycerol (12-methyl-tridecanoyl, iso-C14) + Glycerol 3-phosphate => CMP + proton + Phosphatidylglycerophosphate (12-methyltridecanoyl, iso-C14) | cytosol | 2.7.8.5 | C679_RS0103350 | -
isopentadecanoyl-glycerol-3-phosphate O-acyltransferase | Glycerol 3-phosphate + proton + fa3coa,Iso-C15:0 CoA Isopentadecanoyl-CoA => 1-isopentadecanoyl-sn-glycerol 3-phosphate (13-methyl-tetradecanoyl, iso-C15) + Coenzyme A | cytosol | 2.3.1.15 | C679_RS0103060 and C679_RS0110490 | -
isopentadecanoyl-1-acylglycerol-3-phosphate O-acyltransferase | 1-isopentadecanoyl-sn-glycerol 3-phosphate (13-methyl-tetradecanoyl, iso-C15) + fa3coa,Iso-C15:0 CoA Isopentadecanoyl-CoA => Coenzyme A + proton + 1,2-diisopentadecanoyl-sn-glycerol 3-phosphate (13-methyl-tetradecanoyl, iso-C15) | cytosol | 2.3.1.51 | C679_RS0101690 | -
isopentadecanoyl-phosphatidate cytidylyltransferase | CTP + proton + 1,2-diisopentadecanoyl-sn-glycerol 3-phosphate (13-methyl-tetradecanoyl, iso-C15) => CDP-1,2-diisopentadecanoylglycerol (13-methyl-tetradecanoyl, iso-C15) + Diphosphate | cytosol | 2.7.7.41 | C679_RS0103240 | -
isopentadecanoyl-CDPdiacylglycerolsn-glycerol-3-phosphate 3-phosphatidyltransferase | CDP-1,2-diisopentadecanoylglycerol (13-methyl-tetradecanoyl, iso-C15) + Glycerol 3-phosphate => CMP + proton + Phosphatidylglycerophosphate (13-methyltetradecanoyl, iso-C15) | cytosol | 2.7.8.5 | C679_RS0103350 | -
isohexadecanoyl-glycerol-3-phosphate O-acyltransferase | Glycerol 3-phosphate + proton + fa6coa,Iso-C16:0 CoA Isohexadecanoyl-CoA => 1-isohexadecanoyl-sn-glycerol 3-phosphate (14-methyl-pentadecanoyl, iso-C16) + Coenzyme A | cytosol | 2.3.1.15 | C679_RS0110490 and C679_RS0103060 | -
isohexadecanoyl-1-acylglycerol-3-phosphate O-acyltransferase | 1-isohexadecanoyl-sn-glycerol 3-phosphate (14-methyl-pentadecanoyl, iso-C16) + fa6coa,Iso-C16:0 CoA Isohexadecanoyl-CoA => Coenzyme A + proton + 1,2-diisohexadecanoyl-sn-glycerol 3-phosphate (14-methyl-pentadecanoyl, iso-C16) | cytosol | 2.3.1.51 | C679_RS0101690 | -
isohexadecanoyl-phosphatidate cytidylyltransferase | CTP + proton + 1,2-diisohexadecanoyl-sn-glycerol 3-phosphate (14-methyl-pentadecanoyl, iso-C16) => CDP-1,2-diisohexadecanoylglycerol (14-methyl-pentadecanoyl, iso-C16) + Diphosphate | cytosol | 2.7.7.41 | C679_RS0103240 | -
isohexadecanoyl-CDPdiacylglycerolsn-glycerol-3-phosphate 3-phosphatidyltransferase | CDP-1,2-diisohexadecanoylglycerol (14-methyl-pentadecanoyl, iso-C16) + Glycerol 3-phosphate => CMP + proton + Phosphatidylglycerophosphate (14-methylpentadecanoyl, iso-C16) | cytosol | 2.7.8.5 | C679_RS0103350 | -
isoheptadecanoyl-glycerol-3-phosphate O-acyltransferase | Glycerol 3-phosphate + fa11coa, Iso-C17:0 CoA Isoheptadecanoyl-CoA => 1-isoheptadecanoyl-sn-glycerol 3-phosphate (15-methyl-hexadecanoyl, iso-C17) + Coenzyme A | cytosol | 2.3.1.15 | C679_RS0110490 and C679_RS0103060 | -
isoheptadecanoyl-1-acylglycerol-3-phosphate O-acyltransferase | 1-isoheptadecanoyl-sn-glycerol 3-phosphate (15-methyl-hexadecanoyl, iso-C17) + fa11coa, Iso-C17:0 CoA Isoheptadecanoyl-CoA => Coenzyme A + 1,2-diisoheptadecanoyl-sn-glycerol 3-phosphate (15-methyl-hexadecanoyl, iso-C17) | cytosol | 2.3.1.51 | C679_RS0101690 | -
isoheptadecanoyl-phosphatidate cytidylyltransferase | CTP + proton + 1,2-diisoheptadecanoyl-sn-glycerol 3-phosphate (15-methyl-hexadecanoyl, iso-C17) => CDP-1,2-diisoheptadecanoylglycerol (15-methyl-hexadecanoyl, iso-C17) + Diphosphate | cytosol | 2.7.7.41 | C679_RS0103240 | -
isoheptadecanoyl-CDPdiacylglycerolsn-glycerol-3-phosphate 3-phosphatidyltransferase | CDP-1,2-diisoheptadecanoylglycerol (15-methyl-hexadecanoyl, iso-C17) + Glycerol 3-phosphate => CMP + proton + Phosphatidylglycerophosphate (15-methyl-hexadecanoyl, iso-C17) | cytosol | 2.7.8.5 | C679_RS0103350 | -
isoheptadecanoyl-Phosphatidylglycerophosphate phosphohydrolase | Water + Phosphatidylglycerophosphate (15-methyl-hexadecanoyl, iso-C17) => Phosphatidylglycerol (15-methyl-hexadecanoyl, iso-C17) + hydrogenphosphate | cytosol | 3.1.3.27 | - | -
isoheptadecanoyl-CDPdiacylglycerol-serine O-phosphatidyltransferase | CDP-1,2-diisoheptadecanoylglycerol (15-methyl-hexadecanoyl, iso-C17) + L-serine => CMP + proton + Phosphatidylserine (15-methyl-hexadecanoyl, iso-C17) | cytosol | 2.7.8.8 | - | -
isoheptadecanoyl-phosphatidylserine decarboxylase | proton + Phosphatidylserine (15-methyl-hexadecanoyl, iso-C17) => Carbon dioxide + Phosphatidylethanolamine (15-methyl-hexadecanoyl, iso-C17) | cytosol | 4.1.1.65 | - | -
isoheptadecanoyl-phosphatidic acid phosphatase | Water + 1,2-diisoheptadecanoyl-sn-glycerol 3-phosphate (15-methyl-hexadecanoyl, iso-C17) => 1,2-Diisoheptadecanoyl-sn-glycerol + hydrogenphosphate | cytosol | 3.1.3.4 | - | -
isoheptadecanoyl-Diacylglycerol kinase | 1,2-Diisoheptadecanoyl-sn-glycerol + ATP => ADP + proton + 1,2-diisoheptadecanoyl-sn-glycerol 3-phosphate (15-methyl-hexadecanoyl, iso-C17) | cytosol | 2.7.1.107 | C679_RS0111005 | -
glycerol-3-phosphate cytidylyltransferase | CTP + Glycerol 3-phosphate + proton => CDPglycerol + Diphosphate | cytosol | 2.7.7.39 | C679_RS0109425 | -
Glycerol-3-Phosphate Dehydrogenase (NAD) | Glycerol 3-phosphate + Nicotinamide adenine dinucleotide <=> Dihydroxyacetone phosphate + proton + Nicotinamide adenine dinucleotide - reduced | cytosol | 1.1.1.94 | C679_RS0100965 | -
Alkaline Phosphatase | Dihydroxyacetone phosphate + Water => glycerone + hydrogenphosphate | cytosol | 3.1.3.1 | C679_RS0105855 or C679_RS0106745 | -
glycerol-3-phosphate dehydrogenase (NADP) | Glycerol 3-phosphate + Nicotinamide adenine dinucleotide phosphate => Dihydroxyacetone phosphate + proton + Nicotinamide adenine dinucleotide phosphate - reduced | cytosol | 1.1.1.94 | C679_RS0100965 | -
glycerol-3-phosphate dehydrogenase (ubiquinone-8) | Glycerol 3-phosphate + Ubiquinone-8 => Dihydroxyacetone phosphate + Ubiquinol-8 | cytosol | 1.1.99.5 | C679_RS0103435 | -
glycerol-3-phosphate dehydrogenase (menaquinone-8) | Glycerol 3-phosphate + Menaquinone 8 => Dihydroxyacetone phosphate + Menaquinol 8 | cytosol | 1.1.99.5 | C679_RS0103435 | -
glycerol-3-phosphate dehydrogenase (demethylmenaquinone-8) | 2-Demethylmenaquinone 8 + Glycerol 3-phosphate => 2-Demethylmenaquinol 8 + Dihydroxyacetone phosphate | cytosol | 1.1.99.5 | C679_RS0103435 | -
glycerol 3 phosphate dehydrogenase FAD irreversible | Flavin adenine dinucleotide oxidized + Glycerol 3-phosphate => Dihydroxyacetone phosphate + Flavin adenine dinucleotide reduced | cytosol | - | C679_RS0103435 | -
Phosphatidylserine syntase (n-C18:0) | CDP-1,2-dioctadecanoylglycerol + L-serine => CMP + proton + phosphatidylserine (dioctadecanoyl, n-C18:0) | cytosol | 2.7.8.8 | - | -
Phosphatidylserine decarboxylase (n-C18:0) | proton + phosphatidylserine (dioctadecanoyl, n-C18:0) => Carbon dioxide + phosphatidylethanolamine (dioctadecanoyl, n-C18:0) | cytosol | 4.1.1.65 | - | -
anteisopentadecanoyl-UDP-glucosyltransferase (monoglucosyl) | 1,2-Dianteisopentadecanoyl-sn-glycerol + UDPglucose <=> proton + Monoglucosyl-1,2 dianteisopentadecanoylglycerol + UDP | cytosol | - | C679_RS0102305 | -
anteisopentadecanoyl-UDP-glucosyltransferase (diglucosyl) | Monoglucosyl-1,2 dianteisopentadecanoylglycerol + UDPglucose <=> Diglucosyl-1,2 dianteisopentadecanoylglycerol + proton + UDP | cytosol | - | C679_RS0102305 | -
6-carboxyhexanoate-CoA ligase | ATP + Coenzyme A + Pimelate => AMP + Pimeloyl-CoA + Diphosphate | cytosol | 6.2.1.14 | - | -
diacylglycerol kinase (n-C12:0) | 1,2-Diacyl-sn-glycerol (didodecanoyl, n-C12:0) + ATP => ADP + proton + 1,2-didodecanoyl-sn-glycerol 3-phosphate | cytosol | 2.7.1.107 | C679_RS0111005 | -
diacylglycerol kinase (n-C14:0) | 1,2-Diacyl-sn-glycerol (ditetradecanoyl, n-C14:0) + ATP => ADP + proton + 1,2-ditetradecanoyl-sn-glycerol 3-phosphate | cytosol | 2.7.1.107 | C679_RS0111005 | -
diacylglycerol kinase (n-C14:1) | 1,2-Diacyl-sn-glycerol (ditetradec-7-enoyl, n-C14:1) + ATP => ADP + proton + 1,2-ditetradec-7-enoyl-sn-glycerol 3-phosphate | cytosol | 2.7.1.107 | C679_RS0111005 | -
diacylglycerol kinase (n-C16:0) | 1,2-Diacyl-sn-glycerol (dihexadecanoyl, n-C16:0) + ATP => ADP + proton + 1,2-dihexadecanoyl-sn-glycerol 3-phosphate | cytosol | 2.7.1.107 | C679_RS0111005 | -
diacylglycerol kinase (n-C16:1) | 1,2-Diacyl-sn-glycerol (dihexadec-9-enoyl, n-C16:1) + ATP => ADP + proton + 1,2-dihexadec-9-enoyl-sn-glycerol 3-phosphate | cytosol | 2.7.1.107 | C679_RS0111005 | -
diacylglycerol kinase (n-C18:1) | 1,2-Diacyl-sn-glycerol (dioctadec-11-enoyl, n-C18:1) + ATP => ADP + proton + 1,2-dioctadec-11-enoyl-sn-glycerol 3-phosphate | cytosol | 2.7.1.107 | C679_RS0111005 | -
Glycerophosphodiester Phosphodiesterase (Glycerophosphocholine) | sn-Glycero-3-phosphocholine + Water => Choline + Glycerol 3-phosphate + proton | cytosol | 3.1.4.2, 3.1.4.46 | (C679_RS0107630 or C679_RS0101655 or C679_RS0100645) or (C679_RS0113355 or C679_RS0108680) | -
anteisopentadecanoyl-Diacylglycerol kinase | 1,2-Dianteisopentadecanoyl-sn-glycerol + ATP => ADP + proton + 1,2-dianteisopentadecanoyl-sn-glycerol 3-phosphate (12-methyl-tetradecanoyl, anteiso-C15) | cytosol | 2.7.1.107 | C679_RS0111005 | -
isohexadecanoyl-Diacylglycerol kinase | 1,2-Diisohexadecanoyl-sn-glycerol + ATP => ADP + proton + 1,2-diisohexadecanoyl-sn-glycerol 3-phosphate (14-methyl-pentadecanoyl, iso-C16) | cytosol | 2.7.1.107 | C679_RS0111005 | -
isopentadecanoyl-Diacylglycerol kinase | 1,2-Diisopentadecanoyl-sn-glycerol + ATP => ADP + proton + 1,2-diisopentadecanoyl-sn-glycerol 3-phosphate (13-methyl-tetradecanoyl, iso-C15) | cytosol | 2.7.1.107 | C679_RS0111005 | -
isotetradecanoyl-Diacylglycerol kinase | 1,2-Diisotetradecanoyl-sn-glycerol + ATP => ADP + proton + 1,2-diisotetradecanoyl-sn-glycerol 3-phosphate (12-methyl-tridecanoyl, iso-C14) | cytosol | 2.7.1.107 | C679_RS0111005 | -
Lysophospholipase L1 (2-acylglycerophosphoethanolamine, n-C12:0) | 1-Acyl-sn-glycero-3-phosphoethanolamine (n-C12:0) + Water => laurate + sn-Glycero-3-phosphoethanolamine + proton | cytosol | 3.1.1.5 | C679_RS0103440 or C679_RS0101985 | -
Glycerophosphodiester phosphodiesterase (Glycerophosphoethanolamine) | sn-Glycero-3-phosphoethanolamine + Water => Ethanolamine + Glycerol 3-phosphate + proton | cytosol | 3.1.4.46 | (C679_RS0100645 or C679_RS0101655 or C679_RS0107630) or (C679_RS0113355 or C679_RS0108680) | -
Lysophospholipase L1 (2-acylglycerophosphoethanolamine, n-C14:0) | 1-Acyl-sn-glycero-3-phosphoethanolamine (n-C14:0) + Water => sn-Glycero-3-phosphoethanolamine + proton + tetradecanoate (n-C14:0) | cytosol | 3.1.1.5 | C679_RS0101985 or C679_RS0103440 | -
Lysophospholipase L1 (2-acylglycerophosphoethanolamine, n-C14:1) | 1-Acyl-sn-glycero-3-phosphoethanolamine (n-C14:1) + Water => sn-Glycero-3-phosphoethanolamine + proton + tetradecenoate (n-C14:1) | cytosol | 3.1.1.5 | C679_RS0103440 or C679_RS0101985 | -
Lysophospholipase L1 (2-acylglycerophosphoethanolamine, n-C16:0) | 1-Acyl-sn-glycero-3-phosphoethanolamine (n-C16:0) + Water => sn-Glycero-3-phosphoethanolamine + proton + Hexadecanoate (n-C16:0) | cytosol | 3.1.1.5 | C679_RS0103440 or C679_RS0101985 | -
Lysophospholipase L1 (2-acylglycerophosphoethanolamine, n-C16:1) | 1-Acyl-sn-glycero-3-phosphoethanolamine (n-C16:1) + Water => sn-Glycero-3-phosphoethanolamine + proton + Hexadecenoate (n-C16:1) | cytosol | 3.1.1.5 | C679_RS0103440 or C679_RS0101985 | -
Lysophospholipase L1 (2-acylglycerophosphoethanolamine, n-C18:0) | 1-Acyl-sn-glycero-3-phosphoethanolamine (n-C18:0) + Water => sn-Glycero-3-phosphoethanolamine + proton + octadecanoate (n-C18:0) | cytosol | 3.1.1.5 | C679_RS0103440 or C679_RS0101985 | -
Lysophospholipase L1 (2-acylglycerophosphoethanolamine, n-C18:1) | 1-Acyl-sn-glycero-3-phosphoethanolamine (n-C18:1) + Water => sn-Glycero-3-phosphoethanolamine + proton + octadecenoate (n-C18:1) | cytosol | 3.1.1.5 | C679_RS0101985 or C679_RS0103440 | -
Lysophospholipase L1 (2-acylglycerophosphoglycerol, n-C12:0) | 1-Acyl-sn-glycero-3-phosphoglycerol (n-C12:0) + Water => laurate + Glycerophosphoglycerol + proton | cytosol | 3.1.1.5 | C679_RS0101985 or C679_RS0103440 | -
Glycerophosphodiester phosphodiesterase (Glycerophosphoglycerol) | Glycerophosphoglycerol + Water => Glycerol 3-phosphate + Glycerol + proton | cytosol | 3.1.4.46 | (C679_RS0100645 or C679_RS0101655 or C679_RS0107630) or (C679_RS0108680 or C679_RS0113355) | -
Lysophospholipase L1 (2-acylglycerophosphoglycerol, n-C14:0) | 1-Acyl-sn-glycero-3-phosphoglycerol (n-C14:0) + Water => Glycerophosphoglycerol + proton + tetradecanoate (n-C14:0) | cytosol | 3.1.1.5 | C679_RS0103440 or C679_RS0101985 | -
Lysophospholipase L1 (2-acylglycerophosphoglycerol, n-C14:1) | 1-Acyl-sn-glycero-3-phosphoglycerol (n-C14:1) + Water => Glycerophosphoglycerol + proton + tetradecenoate (n-C14:1) | cytosol | 3.1.1.5 | C679_RS0101985 or C679_RS0103440 | -
Lysophospholipase L1 (2-acylglycerophosphoglycerol, n-C16:0) | 1-Acyl-sn-glycero-3-phosphoglycerol (n-C16:0) + Water => Glycerophosphoglycerol + proton + Hexadecanoate (n-C16:0) | cytosol | 3.1.1.5 | C679_RS0101985 or C679_RS0103440 | -
Lysophospholipase L1 (2-acylglycerophosphoglycerol, n-C16:1) | 1-Acyl-sn-glycero-3-phosphoglycerol (n-C16:1) + Water => Glycerophosphoglycerol + proton + Hexadecenoate (n-C16:1) | cytosol | 3.1.1.5 | C679_RS0103440 or C679_RS0101985 | -
Lysophospholipase L1 (2-acylglycerophosphoglycerol, n-C18:0) | 1-Acyl-sn-glycero-3-phosphoglycerol (n-C18:0) + Water => Glycerophosphoglycerol + proton + octadecanoate (n-C18:0) | cytosol | 3.1.1.5 | C679_RS0103440 or C679_RS0101985 | -
Lysophospholipase L1 (2-acylglycerophosphoglycerol, n-C18:1) | 1-Acyl-sn-glycero-3-phosphoglycerol (n-C18:1) + Water => Glycerophosphoglycerol + proton + octadecenoate (n-C18:1) | cytosol | 3.1.1.5 | C679_RS0101985 or C679_RS0103440 | -
Lysophospholipase L2 (2-acylglycerophosphotidate, n-C12:0) | 2-dodecanoyl-sn-glycerol 3-phosphate + Water => laurate + Glycerol 3-phosphate + 2 proton | cytosol | 3.1.1.5 | C679_RS0103440 or C679_RS0101985 | -
Lysophospholipase L2 (2-acylglycerophosphotidate, n-C14:0) | 2-tetradecanoyl-sn-glycerol 3-phosphate + Water => Glycerol 3-phosphate + 2 proton + tetradecanoate (n-C14:0) | cytosol | 3.1.1.5 | C679_RS0101985 or C679_RS0103440 | -
Lysophospholipase L2 (2-acylglycerophosphotidate, n-C14:1) | 2-tetradec-7-enoyl-sn-glycerol 3-phosphate + Water => Glycerol 3-phosphate + 2 proton + tetradecenoate (n-C14:1) | cytosol | 3.1.1.5 | C679_RS0103440 or C679_RS0101985 | -
Lysophospholipase L2 (2-acylglycerophosphotidate, n-C16:0) | 2-hexadecanoyl-sn-glycerol 3-phosphate + Water => Glycerol 3-phosphate + 2 proton + Hexadecanoate (n-C16:0) | cytosol | 3.1.1.5 | C679_RS0103440 or C679_RS0101985 | -
Lysophospholipase L2 (2-acylglycerophosphotidate, n-C16:1) | 2-hexadec-9-enoyl-sn-glycerol 3-phosphate + Water => Glycerol 3-phosphate + 2 proton + Hexadecenoate (n-C16:1) | cytosol | 3.1.1.5 | C679_RS0101985 or C679_RS0103440 | -
Lysophospholipase L2 (2-acylglycerophosphotidate, n-C18:0) | 2-octadecanoyl-sn-glycerol 3-phosphate + Water => Glycerol 3-phosphate + 2 proton + octadecanoate (n-C18:0) | cytosol | 3.1.1.5 | C679_RS0101985 or C679_RS0103440 | -
Lysophospholipase L2 (2-acylglycerophosphotidate, n-C18:1) | 2-octadec-11-enoyl-sn-glycerol 3-phosphate + Water => Glycerol 3-phosphate + 2 proton + octadecenoate (n-C18:1) | cytosol | 3.1.1.5 | C679_RS0103440 or C679_RS0101985 | -
Lysophospholipase L2 (2-acylglycerophosphoethanolamine, n-C12:0) | 2-Acyl-sn-glycero-3-phosphoethanolamine (n-C12:0) + Water => laurate + sn-Glycero-3-phosphoethanolamine + proton | cytosol | 3.1.1.5 | C679_RS0103440 or C679_RS0101985 | -
Lysophospholipase L2 (2-acylglycerophosphoethanolamine, n-C14:0) | 2-Acyl-sn-glycero-3-phosphoethanolamine (n-C14:0) + Water => sn-Glycero-3-phosphoethanolamine + proton + tetradecanoate (n-C14:0) | cytosol | 3.1.1.5 | C679_RS0103440 or C679_RS0101985 | -
Lysophospholipase L2 (2-acylglycerophosphoethanolamine, n-C14:1) | 2-Acyl-sn-glycero-3-phosphoethanolamine (n-C14:1) + Water => sn-Glycero-3-phosphoethanolamine + proton + tetradecenoate (n-C14:1) | cytosol | 3.1.1.5 | C679_RS0103440 or C679_RS0101985 | -
Lysophospholipase L2 (2-acylglycerophosphoethanolamine, n-C16:0) | 2-Acyl-sn-glycero-3-phosphoethanolamine (n-C16:0) + Water => sn-Glycero-3-phosphoethanolamine + proton + Hexadecanoate (n-C16:0) | cytosol | 3.1.1.5 | C679_RS0101985 or C679_RS0103440 | -
Lysophospholipase L2 (2-acylglycerophosphoethanolamine, n-C16:1) | 2-Acyl-sn-glycero-3-phosphoethanolamine (n-C16:1) + Water => sn-Glycero-3-phosphoethanolamine + proton + Hexadecenoate (n-C16:1) | cytosol | 3.1.1.5 | C679_RS0103440 or C679_RS0101985 | -
Lysophospholipase L2 (2-acylglycerophosphoethanolamine, n-C18:0) | 2-Acyl-sn-glycero-3-phosphoethanolamine (n-C18:0) + Water => sn-Glycero-3-phosphoethanolamine + proton + octadecanoate (n-C18:0) | cytosol | 3.1.1.5 | C679_RS0101985 or C679_RS0103440 | -
Lysophospholipase L2 (2-acylglycerophosphoethanolamine, n-C18:1) | 2-Acyl-sn-glycero-3-phosphoethanolamine (n-C18:1) + Water => sn-Glycero-3-phosphoethanolamine + proton + octadecenoate (n-C18:1) | cytosol | 3.1.1.5 | C679_RS0103440 or C679_RS0101985 | -
Lysophospholipase L2 (2-acylglycerophosphoglycerol, n-C12:0) | 2-Acyl-sn-glycero-3-phosphoglycerol (n-C12:0) + Water => laurate + Glycerophosphoglycerol + proton | cytosol | 3.1.1.5 | C679_RS0101985 or C679_RS0103440 | -
Lysophospholipase L2 (2-acylglycerophosphoglycerol, n-C14:0) | 2-Acyl-sn-glycero-3-phosphoglycerol (n-C14:0) + Water => Glycerophosphoglycerol + proton + tetradecanoate (n-C14:0) | cytosol | 3.1.1.5 | C679_RS0101985 or C679_RS0103440 | -
Lysophospholipase L2 (2-acylglycerophosphoglycerol, n-C14:1) | 2-Acyl-sn-glycero-3-phosphoglycerol (n-C14:1) + Water => Glycerophosphoglycerol + proton + tetradecenoate (n-C14:1) | cytosol | 3.1.1.5 | C679_RS0101985 or C679_RS0103440 | -
Lysophospholipase L2 (2-acylglycerophosphoglycerol, n-C16:0) | 2-Acyl-sn-glycero-3-phosphoglycerol (n-C16:0) + Water => Glycerophosphoglycerol + proton + Hexadecanoate (n-C16:0) | cytosol | 3.1.1.5 | C679_RS0101985 or C679_RS0103440 | -
Lysophospholipase L2 (2-acylglycerophosphoglycerol, n-C16:1) | 2-Acyl-sn-glycero-3-phosphoglycerol (n-C16:1) + Water => Glycerophosphoglycerol + proton + Hexadecenoate (n-C16:1) | cytosol | 3.1.1.5 | C679_RS0103440 or C679_RS0101985 | -
Lysophospholipase L2 (2-acylglycerophosphoglycerol, n-C18:0) | 2-Acyl-sn-glycero-3-phosphoglycerol (n-C18:0) + Water => Glycerophosphoglycerol + proton + octadecanoate (n-C18:0) | cytosol | 3.1.1.5 | C679_RS0103440 or C679_RS0101985 | -
Lysophospholipase L2 (2-acylglycerophosphoglycerol, n-C18:1) | 2-Acyl-sn-glycero-3-phosphoglycerol (n-C18:1) + Water => Glycerophosphoglycerol + proton + octadecenoate (n-C18:1) | cytosol | 3.1.1.5 | C679_RS0103440 or C679_RS0101985 | -

Subsystem: Glycerophospholipid metabolism